Cell Wall/Membrane/Envelope Metabolism in an organism or community that the file does not name
Subsystem of Model Exported from COBRA Toolbox (kelseymbLAB/Chang-Lab-Protocols), a genome-scale metabolic model of an organism or community that the file does not name. It holds 33 reactions and 24 genes.

reaction | equation | compartment | EC | gene rule | PMID
3-hydroxyacyl-[acyl-carrier-protein] dehydratase (n-C14:0) | (R)-3-Hydroxytetradecanoyl-[acyl-carrier protein] => H2O + trans-Tetradec-2-enoyl-[acyl-carrier protein] | cytosol | 2.3.1.-, 2.3.1.85, 2.3.1.86, 4.2.1.59, 4.2.1.61 | A0A809NCX4 | -
3-oxoacyl-[acyl-carrier-protein] reductase (n-C10:0) | Nicotinamide adenine dinucleotide phosphate - reduced + H+ + 3-Oxodecanoyl-[acyl-carrier protein] <=> Nicotinamide adenine dinucleotide phosphate + (R)-3-Hydroxydecanoyl-[acyl-carrier protein] | cytosol | 1.1.1.100, 2.3.1.-, 2.3.1.85, 2.3.1.86 | A0A7S7FQD1 | -
3-hydroxyacyl-[acyl-carrier-protein] dehydratase (n-C10:0) | (R)-3-Hydroxydecanoyl-[acyl-carrier protein] => H2O + trans-Dec-2-enoyl-[acyl-carrier protein] | cytosol | 2.3.1.-, 2.3.1.85, 2.3.1.86, 4.2.1.58, 4.2.1.59, 4.2.1.60, 4.2.1.61 | A0A809NCX4 | -
3-oxoacyl-[acyl-carrier-protein] reductase (n-C16:0) | Nicotinamide adenine dinucleotide phosphate - reduced + H+ + 3-Oxohexadecanoyl-[acyl-carrier protein] <=> Nicotinamide adenine dinucleotide phosphate + R-3-hydroxypalmitoyl-[acyl-carrier protein] | cytosol | 1.1.1.100, 2.3.1.-, 2.3.1.85, 2.3.1.86 | A0A7S7FQD1 | -
3-hydroxyacyl-[acyl-carrier-protein] dehydratase (n-C16:0) | R-3-hydroxypalmitoyl-[acyl-carrier protein] => H2O + trans-Hexadec-2-enoyl-[acyl-carrier protein] | cytosol | 2.3.1.-, 2.3.1.85, 2.3.1.86, 4.2.1.59, 4.2.1.61 | A0A809NCX4 | -
3-oxoacyl-[acyl-carrier-protein] reductase (n-C18:0) | Nicotinamide adenine dinucleotide phosphate - reduced + H+ + 3-Oxooctadecanoyl-[acyl-carrier protein] <=> Nicotinamide adenine dinucleotide phosphate + (R)-3-Hydroxyoctadecanoyl-[acyl-carrier protein] | cytosol | 1.1.1.100 | A0A7S7FQD1 | -
3-hydroxyacyl-[acyl-carrier-protein] dehydratase (n-C18:0) | (R)-3-Hydroxyoctadecanoyl-[acyl-carrier protein] => H2O + trans-octadec-2-enoyl-[acyl-carrier protein] | cytosol | 2.3.1.-, 4.2.1.-, 4.2.1.61 | A0A809NCX4 | -
3-oxoacyl-[acyl-carrier-protein] reductase (n-C4:0) | Nicotinamide adenine dinucleotide phosphate - reduced + H+ + Acetoacetyl-ACP <=> Nicotinamide adenine dinucleotide phosphate + (3R)-3-Hydroxyacyl-[acyl-carrier protein] | cytosol | 1.1.1.100 | A0A7S7FQD1 | -
3-hydroxyacyl-[acyl-carrier-protein] dehydratase (n-C4:0) | (3R)-3-Hydroxyacyl-[acyl-carrier protein] => H2O + But-2-enoyl-[acyl-carrier protein] | cytosol | 4.2.1.58 | A0A809NCX4 | -
3-oxoacyl-[acyl-carrier-protein] reductase (n-C6:0) | Nicotinamide adenine dinucleotide phosphate - reduced + H+ + 3-Oxohexanoyl-[acyl-carrier protein] <=> Nicotinamide adenine dinucleotide phosphate + (R)-3-Hydroxyhexanoyl-[acyl-carrier protein] | cytosol | 1.1.1.100, 2.3.1.-, 2.3.1.85, 2.3.1.86 | A0A7S7FQD1 | -
3-hydroxyacyl-[acyl-carrier-protein] dehydratase (n-C6:0) | (R)-3-Hydroxyhexanoyl-[acyl-carrier protein] => H2O + trans-Hex-2-enoyl-[acyl-carrier protein] | cytosol | 2.3.1.-, 2.3.1.85, 2.3.1.86, 4.2.1.58, 4.2.1.59 | A0A809NCX4 | -
3-oxoacyl-[acyl-carrier-protein] reductase (n-C8:0) | Nicotinamide adenine dinucleotide phosphate - reduced + H+ + 3-Oxooctanoyl-[acyl-carrier protein] <=> Nicotinamide adenine dinucleotide phosphate + (R)-3-Hydroxyoctanoyl-[acyl-carrier protein] | cytosol | 1.1.1.100, 2.3.1.-, 2.3.1.85, 2.3.1.86 | A0A7S7FQD1 | -
3-hydroxyacyl-[acyl-carrier-protein] dehydratase (n-C8:0) | (R)-3-Hydroxyoctanoyl-[acyl-carrier protein] => H2O + trans-Oct-2-enoyl-[acyl-carrier protein] | cytosol | 2.3.1.-, 2.3.1.85, 2.3.1.86, 4.2.1.58, 4.2.1.59, 4.2.1.61 | A0A809NCX4 | -
Acetyl Coenzyme A C-Acetyltransferase | 2 Acetyl-CoA <=> Coenzyme A + Acetoacetyl-CoA | cytosol | 2.3.1.9 | - | -
UDPgalactopyranose mutase | UDPgalactose <=> UDP-D-galacto-1,4-furanose | cytosol | 5.4.99.9 | C7TEA2 | -
Acetyl-CoA carboxylase | ATP + Acetyl-CoA + Bicarbonate => ADP + Phosphate + H+ + Malonyl CoA | cytosol | 6.4.1.2 | A0A809N8V0 and A0A7S7FQ84 | -
Malonyl-CoA-ACP transacylase | Malonyl CoA + Acyl carrier Protein <=> Coenzyme A + Malonyl-[acyl-carrier protein] | cytosol | 2.3.1.-, 2.3.1.0, 2.3.1.39, 2.3.1.85, 2.3.1.86 | A0A809NFD8 | -
D-alanine-D-alanine ligase (reversible) | ATP + 2 D-Alanine => ADP + Phosphate + H+ + D-Alanyl-D-alanine | cytosol | 6.3.2.4 | A0A7S7FMP7 | -
Glucosamine-1-phosphate N-acetyltransferase | Acetyl-CoA + D-Glucosamine 1-phosphate => Coenzyme A + H+ + N-Acetyl-D-glucosamine 1-phosphate | cytosol | 2.3.1.157, 2.3.1.4 | A0A7S7FRU6 | -
UDP-N-acetylglucosamine diphosphorylase | UTP + H+ + N-Acetyl-D-glucosamine 1-phosphate => Diphosphate + UDP-N-acetyl-D-glucosamine | cytosol | 2.7.7.23 | A0A7S7FRU6 | -
UDP-N-acetylglucosamine 1-carboxyvinyltransferase | UDP-N-acetyl-D-glucosamine + Phosphoenolpyruvate => Phosphate + UDP-N-acetyl-3-O-(1-carboxyvinyl)-D-glucosamine | cytosol | 2.5.1.7 | A0A7S7FQV6 | -
UDP-N-acetylenolpyruvoylglucosamine reductase | Nicotinamide adenine dinucleotide phosphate - reduced + H+ + UDP-N-acetyl-3-O-(1-carboxyvinyl)-D-glucosamine => Nicotinamide adenine dinucleotide phosphate + UDP-N-acetylmuramate | cytosol | 1.3.1.98 | A0A7S7FRP6 | -
Glucose-1-phosphate thymidylyltransferase | H+ + D-Glucose 1-phosphate + DTTP => Diphosphate + dTDPglucose | cytosol | 2.7.7.24 | C7TE92 and C7TE94 | -
DTDPglucose 4,6-dehydratase | dTDPglucose => H2O + dTDP-4-oxo-6-deoxy-D-glucose | cytosol | 4.2.1.46 | A0A7S7JH44 or C7TCL3 | -
DTDP-4-dehydrorhamnose 3,5-epimerase | dTDP-4-oxo-6-deoxy-D-glucose => DTDP-4-dehydro-6-deoxy-L-mannose | cytosol | 5.1.3.13 | A0A830Q887 or C7TE91 or A0A7S7FR09 | -
UTP-glucose-1-phosphate uridylyltransferase (irreversible) | UTP + H+ + D-Glucose 1-phosphate <=> Diphosphate + UDPglucose | cytosol | 2.7.7.64, 2.7.7.9 | A0A809N8Y9 | -
Glutamine-fructose-6-phosphate transaminase | L-Glutamine + Beta-D-Fructose 6-phosphate <=> L-Glutamate + D-Glucosamine 6-phosphate | cytosol | 2.6.1.16 | A0A7S7FP55 | -
Phosphoglucosamine mutase | D-Glucosamine 1-phosphate <=> D-Glucosamine 6-phosphate | cytosol | 5.4.2.10 | A0A7S7FNC1 | -
Glutamate racemase | L-Glutamate <=> D-Glutamate | cytosol | 5.1.1.3 | A0A7S7JIF6 | -
Undecaprenyl-diphosphatase | H2O + Undecaprenyl diphosphate => Phosphate + H+ + Undecaprenyl phosphate | cytosol | - | A0A7S7JFT8 | -
Phospho-N-acetylmuramoyl-pentapeptide-transferase (gamma-glutamate) | Undecaprenyl phosphate + UDP-N-acetylmuramoyl-L-alanyl-gamma-D-glutamyl-L-lysyl-D-alanyl-D-alanine => UMP + Undecaprenyl-diphospho-N-acetylmuramoyl-L-alanyl-gamma-D-glutamyl-L-lysyl-D-alanyl-D-alanine | cytosol | 2.7.8.13 | A0A7S7FNR6 | -
Phospho-N-acetylmuramoyl-pentapeptide-transferase (meso-2,6-diaminopimelate) | Undecaprenyl phosphate + UDP-N-acetylmuramoyl-L-alanyl-D-glutamyl-meso-2,6-diaminopimeloyl-D-alanyl-D-alanine => UMP + Undecaprenyl-diphospho-N-acetylmuramoyl-L-alanyl-D-glutamyl-meso-2,6-diaminopimeloyl-D-alanyl-D-alanine | cytosol | 2.7.8.13 | A0A7S7FNR6 | -
Glycerol-3-phosphate acyltransferase | Glycerol 3-phosphate + Acyl phosphate => Phosphate + 1 Acyl sn glycerol 3 phosphate L rhamnosus | cytosol | - | A0A7S7FP50 | -